ecModel_batch (SysBioChalmers/EnzymeConstrained_humanModels): Estrogen metabolism (part 2 of 7)
Organism: Homo sapiens
1488 reactions and 71 genes.

227. (No14)
   2.0276e-07 prot_O15217 [extracellular] + pmet_HMR_2110 [cytosol] → 2-hydroxy-17beta-estradiol-1-S-glutathione [cytosol]
   Genes: GSTA4

228. (No15)
   2.0276e-07 prot_Q16772 [extracellular] + pmet_HMR_2110 [cytosol] → 2-hydroxy-17beta-estradiol-1-S-glutathione [cytosol]
   Genes: GSTA3

229. (No16)
   2.0276e-07 prot_Q7RTV2 [extracellular] + pmet_HMR_2110 [cytosol] → 2-hydroxy-17beta-estradiol-1-S-glutathione [cytosol]
   Genes: GSTA5

230. (No17)
   2.0276e-07 prot_Q9Y2Q3 [extracellular] + pmet_HMR_2110 [cytosol] → 2-hydroxy-17beta-estradiol-1-S-glutathione [cytosol]
   Genes: GSTK1

231. (No18)
   2.0276e-07 prot_P28161 [extracellular] + pmet_HMR_2110 [cytosol] → 2-hydroxy-17beta-estradiol-1-S-glutathione [cytosol]
   Genes: GSTM2

232. (No19)
   2.0276e-07 prot_P08263 [extracellular] + pmet_HMR_2110 [cytosol] → 2-hydroxy-17beta-estradiol-1-S-glutathione [cytosol]
   Genes: GSTA1

233. (No20)
   2.0276e-07 prot_P09210 [extracellular] + pmet_HMR_2110 [cytosol] → 2-hydroxy-17beta-estradiol-1-S-glutathione [cytosol]
   Genes: GSTA2

234. (reversible) (No2)
   2.8935e-08 prot_Q9H4Y5 [extracellular] + pmet_HMR_2106_REV [cytosol] → 17beta-estradiol-2,3-quinone [cytosol] + GSH [cytosol]
   Genes: GSTO2

235. (reversible) (No3)
   2.8935e-08 prot_P09211 [extracellular] + pmet_HMR_2106_REV [cytosol] → 17beta-estradiol-2,3-quinone [cytosol] + GSH [cytosol]
   Genes: GSTP1

236. (reversible) (No4)
   2.8935e-08 prot_Q99735 [extracellular] + pmet_HMR_2106_REV [cytosol] → 17beta-estradiol-2,3-quinone [cytosol] + GSH [cytosol]
   Genes: MGST2

237. (reversible) (No5)
   2.8935e-08 prot_O43708 [extracellular] + pmet_HMR_2106_REV [cytosol] → 17beta-estradiol-2,3-quinone [cytosol] + GSH [cytosol]
   Genes: GSTZ1

238. (reversible) (No6)
   2.8935e-08 prot_P0CG30 [extracellular] + pmet_HMR_2106_REV [cytosol] → 17beta-estradiol-2,3-quinone [cytosol] + GSH [cytosol]
   Genes: GSTT2B

239. (reversible) (No7)
   2.8935e-08 prot_P09488 [extracellular] + pmet_HMR_2106_REV [cytosol] → 17beta-estradiol-2,3-quinone [cytosol] + GSH [cytosol]
   Genes: GSTM1

240. (reversible) (No8)
   2.8935e-08 prot_P46439 [extracellular] + pmet_HMR_2106_REV [cytosol] → 17beta-estradiol-2,3-quinone [cytosol] + GSH [cytosol]
   Genes: GSTM5

241. (reversible) (No9)
   2.8935e-08 prot_P21266 [extracellular] + pmet_HMR_2106_REV [cytosol] → 17beta-estradiol-2,3-quinone [cytosol] + GSH [cytosol]
   Genes: GSTM3

242. (reversible) (No10)
   2.8935e-08 prot_O14880 [extracellular] + pmet_HMR_2106_REV [cytosol] → 17beta-estradiol-2,3-quinone [cytosol] + GSH [cytosol]
   Genes: MGST3

243. (reversible) (No11)
   2.8935e-08 prot_P78417 [extracellular] + pmet_HMR_2106_REV [cytosol] → 17beta-estradiol-2,3-quinone [cytosol] + GSH [cytosol]
   Genes: GSTO1

244. (reversible) (No12)
   2.8935e-08 prot_O60760 [extracellular] + pmet_HMR_2106_REV [cytosol] → 17beta-estradiol-2,3-quinone [cytosol] + GSH [cytosol]
   Genes: HPGDS

245. (reversible) (No13)
   2.8935e-08 prot_Q03013 [extracellular] + pmet_HMR_2106_REV [cytosol] → 17beta-estradiol-2,3-quinone [cytosol] + GSH [cytosol]
   Genes: GSTM4

246. (reversible) (No14)
   2.8935e-08 prot_O15217 [extracellular] + pmet_HMR_2106_REV [cytosol] → 17beta-estradiol-2,3-quinone [cytosol] + GSH [cytosol]
   Genes: GSTA4

247. (reversible) (No15)
   2.8935e-08 prot_Q16772 [extracellular] + pmet_HMR_2106_REV [cytosol] → 17beta-estradiol-2,3-quinone [cytosol] + GSH [cytosol]
   Genes: GSTA3

248. (reversible) (No16)
   2.8935e-08 prot_Q7RTV2 [extracellular] + pmet_HMR_2106_REV [cytosol] → 17beta-estradiol-2,3-quinone [cytosol] + GSH [cytosol]
   Genes: GSTA5

249. (reversible) (No17)
   2.8935e-08 prot_Q9Y2Q3 [extracellular] + pmet_HMR_2106_REV [cytosol] → 17beta-estradiol-2,3-quinone [cytosol] + GSH [cytosol]
   Genes: GSTK1

250. (reversible) (No18)
   2.8935e-08 prot_P28161 [extracellular] + pmet_HMR_2106_REV [cytosol] → 17beta-estradiol-2,3-quinone [cytosol] + GSH [cytosol]
   Genes: GSTM2

251. (reversible) (No19)
   2.8935e-08 prot_P08263 [extracellular] + pmet_HMR_2106_REV [cytosol] → 17beta-estradiol-2,3-quinone [cytosol] + GSH [cytosol]
   Genes: GSTA1

252. (reversible) (No20)
   2.8935e-08 prot_P09210 [extracellular] + pmet_HMR_2106_REV [cytosol] → 17beta-estradiol-2,3-quinone [cytosol] + GSH [cytosol]
   Genes: GSTA2

253. (No2)
   2.0276e-07 prot_Q9H4Y5 [extracellular] + pmet_HMR_2106 [cytosol] → 2-hydroxy-17beta-estradiol-4-S-glutathione [cytosol]
   Genes: GSTO2

254. (No3)
   2.0276e-07 prot_P09211 [extracellular] + pmet_HMR_2106 [cytosol] → 2-hydroxy-17beta-estradiol-4-S-glutathione [cytosol]
   Genes: GSTP1

255. (No4)
   2.0276e-07 prot_Q99735 [extracellular] + pmet_HMR_2106 [cytosol] → 2-hydroxy-17beta-estradiol-4-S-glutathione [cytosol]
   Genes: MGST2

256. (No5)
   2.0276e-07 prot_O43708 [extracellular] + pmet_HMR_2106 [cytosol] → 2-hydroxy-17beta-estradiol-4-S-glutathione [cytosol]
   Genes: GSTZ1

257. (No6)
   2.0276e-07 prot_P0CG30 [extracellular] + pmet_HMR_2106 [cytosol] → 2-hydroxy-17beta-estradiol-4-S-glutathione [cytosol]
   Genes: GSTT2B

258. (No7)
   2.0276e-07 prot_P09488 [extracellular] + pmet_HMR_2106 [cytosol] → 2-hydroxy-17beta-estradiol-4-S-glutathione [cytosol]
   Genes: GSTM1

259. (No8)
   2.0276e-07 prot_P46439 [extracellular] + pmet_HMR_2106 [cytosol] → 2-hydroxy-17beta-estradiol-4-S-glutathione [cytosol]
   Genes: GSTM5

260. (No9)
   2.0276e-07 prot_P21266 [extracellular] + pmet_HMR_2106 [cytosol] → 2-hydroxy-17beta-estradiol-4-S-glutathione [cytosol]
   Genes: GSTM3

261. (No10)
   2.0276e-07 prot_O14880 [extracellular] + pmet_HMR_2106 [cytosol] → 2-hydroxy-17beta-estradiol-4-S-glutathione [cytosol]
   Genes: MGST3

262. (No11)
   2.0276e-07 prot_P78417 [extracellular] + pmet_HMR_2106 [cytosol] → 2-hydroxy-17beta-estradiol-4-S-glutathione [cytosol]
   Genes: GSTO1

263. (No12)
   2.0276e-07 prot_O60760 [extracellular] + pmet_HMR_2106 [cytosol] → 2-hydroxy-17beta-estradiol-4-S-glutathione [cytosol]
   Genes: HPGDS

264. (No13)
   2.0276e-07 prot_Q03013 [extracellular] + pmet_HMR_2106 [cytosol] → 2-hydroxy-17beta-estradiol-4-S-glutathione [cytosol]
   Genes: GSTM4

265. (No14)
   2.0276e-07 prot_O15217 [extracellular] + pmet_HMR_2106 [cytosol] → 2-hydroxy-17beta-estradiol-4-S-glutathione [cytosol]
   Genes: GSTA4

266. (No15)
   2.0276e-07 prot_Q16772 [extracellular] + pmet_HMR_2106 [cytosol] → 2-hydroxy-17beta-estradiol-4-S-glutathione [cytosol]
   Genes: GSTA3

267. (No16)
   2.0276e-07 prot_Q7RTV2 [extracellular] + pmet_HMR_2106 [cytosol] → 2-hydroxy-17beta-estradiol-4-S-glutathione [cytosol]
   Genes: GSTA5

268. (No17)
   2.0276e-07 prot_Q9Y2Q3 [extracellular] + pmet_HMR_2106 [cytosol] → 2-hydroxy-17beta-estradiol-4-S-glutathione [cytosol]
   Genes: GSTK1

269. (No18)
   2.0276e-07 prot_P28161 [extracellular] + pmet_HMR_2106 [cytosol] → 2-hydroxy-17beta-estradiol-4-S-glutathione [cytosol]
   Genes: GSTM2

270. (No19)
   2.0276e-07 prot_P08263 [extracellular] + pmet_HMR_2106 [cytosol] → 2-hydroxy-17beta-estradiol-4-S-glutathione [cytosol]
   Genes: GSTA1

271. (No20)
   2.0276e-07 prot_P09210 [extracellular] + pmet_HMR_2106 [cytosol] → 2-hydroxy-17beta-estradiol-4-S-glutathione [cytosol]
   Genes: GSTA2

272. (arm)
   17beta-estradiol-2,3-semiquinone + 2 H2O → pmet_HMR_2099  (cytosol)
   Genes: MPO or TPO or PRDX6 or EPX or LPO

273. (No1)
   8.6806e-07 prot_P05164 [extracellular] + pmet_HMR_2099 [cytosol] → 2-hydroxyestradiol-17beta [cytosol] + H+ [cytosol] + H2O2 [cytosol]
   Genes: MPO

274. (No2)
   8.0283e-06 prot_P07202 [extracellular] + pmet_HMR_2099 [cytosol] → 2-hydroxyestradiol-17beta [cytosol] + H+ [cytosol] + H2O2 [cytosol]
   Genes: TPO

275. (No3)
   1.3275e-08 prot_P30041 [extracellular] + pmet_HMR_2099 [cytosol] → 2-hydroxyestradiol-17beta [cytosol] + H+ [cytosol] + H2O2 [cytosol]
   Genes: PRDX6

276. (No4)
   2.0425e-05 prot_P11678 [extracellular] + pmet_HMR_2099 [cytosol] → 2-hydroxyestradiol-17beta [cytosol] + H+ [cytosol] + H2O2 [cytosol]
   Genes: EPX

277. (No5)
   2.0425e-05 prot_P22079 [extracellular] + pmet_HMR_2099 [cytosol] → 2-hydroxyestradiol-17beta [cytosol] + H+ [cytosol] + H2O2 [cytosol]
   Genes: LPO

278. (reversible) (No2)
   8.0283e-06 prot_P07202 [extracellular] + pmet_HMR_2099_REV [cytosol] → 17beta-estradiol-2,3-semiquinone [cytosol] + 2 H2O [cytosol]
   Genes: TPO

279. (reversible) (No3)
   2.9026e-07 prot_P30041 [extracellular] + pmet_HMR_2099_REV [cytosol] → 17beta-estradiol-2,3-semiquinone [cytosol] + 2 H2O [cytosol]
   Genes: PRDX6

280. (reversible) (No4)
   4.5314e-05 prot_P11678 [extracellular] + pmet_HMR_2099_REV [cytosol] → 17beta-estradiol-2,3-semiquinone [cytosol] + 2 H2O [cytosol]
   Genes: EPX

281. (reversible) (No5)
   4.5314e-05 prot_P22079 [extracellular] + pmet_HMR_2099_REV [cytosol] → 17beta-estradiol-2,3-semiquinone [cytosol] + 2 H2O [cytosol]
   Genes: LPO

282. (No2)
   0.00028058 prot_Q8WZ04 [extracellular] + pmet_HMR_2044 [cytosol] → 2-hydroxyestradiol-17beta [cytosol] + SAM [cytosol]
   Genes: LRRC51

283. (reversible) (No2)
   0.00028058 prot_Q8WZ04 [extracellular] + pmet_HMR_2044_REV [cytosol] → 2-hydroxy-3-methoxy-17beta-estradiol [cytosol] + H+ [cytosol] + SAH [cytosol]
   Genes: LRRC51

284. (reversible) (No2)
   0.00028058 prot_Q8WZ04 [extracellular] + pmet_HMR_2045_REV [cytosol] → 2-hydroxyestradiol-17beta [cytosol] + SAM [cytosol]
   Genes: LRRC51

285. (No2)
   0.00028058 prot_Q8WZ04 [extracellular] + pmet_HMR_2045 [cytosol] → 2-methoxyestradiol-17beta [cytosol] + H+ [cytosol] + SAH [cytosol]
   Genes: LRRC51

286. (No2)
   2.1786e-05 prot_P10635 [extracellular] + pmet_HMR_2042 [cytosol] → 2-hydroxyestradiol-17beta [cytosol] + H2O [cytosol] + NADP+ [cytosol]
   Genes: CYP2D6

287. (No3)
   2.1786e-05 prot_P20815 [extracellular] + pmet_HMR_2042 [cytosol] → 2-hydroxyestradiol-17beta [cytosol] + H2O [cytosol] + NADP+ [cytosol]
   Genes: CYP3A5

288. (No4)
   2.1786e-05 prot_P33260 [extracellular] + pmet_HMR_2042 [cytosol] → 2-hydroxyestradiol-17beta [cytosol] + H2O [cytosol] + NADP+ [cytosol]
   Genes: CYP2C18

289. (No5)
   1.177e-05 prot_P05181 [extracellular] + pmet_HMR_2042 [cytosol] → 2-hydroxyestradiol-17beta [cytosol] + H2O [cytosol] + NADP+ [cytosol]
   Genes: CYP2E1

290. (No6)
   2.1786e-05 prot_P51589 [extracellular] + pmet_HMR_2042 [cytosol] → 2-hydroxyestradiol-17beta [cytosol] + H2O [cytosol] + NADP+ [cytosol]
   Genes: CYP2J2

291. (No7)
   5.3163e-06 prot_P11511 [extracellular] + pmet_HMR_2042 [cytosol] → 2-hydroxyestradiol-17beta [cytosol] + H2O [cytosol] + NADP+ [cytosol]
   Genes: CYP19A1

292. (No8)
   2.1786e-05 prot_Q16678 [extracellular] + pmet_HMR_2042 [cytosol] → 2-hydroxyestradiol-17beta [cytosol] + H2O [cytosol] + NADP+ [cytosol]
   Genes: CYP1B1

293. (No9)
   1.177e-05 prot_P11712 [extracellular] + pmet_HMR_2042 [cytosol] → 2-hydroxyestradiol-17beta [cytosol] + H2O [cytosol] + NADP+ [cytosol]
   Genes: CYP2C9

294. (No10)
   2.1786e-05 prot_P10632 [extracellular] + pmet_HMR_2042 [cytosol] → 2-hydroxyestradiol-17beta [cytosol] + H2O [cytosol] + NADP+ [cytosol]
   Genes: CYP2C8

295. (No11)
   2.1786e-05 prot_P04798 [extracellular] + pmet_HMR_2042 [cytosol] → 2-hydroxyestradiol-17beta [cytosol] + H2O [cytosol] + NADP+ [cytosol]
   Genes: CYP1A1

296. (No12)
   2.1786e-05 prot_P05177 [extracellular] + pmet_HMR_2042 [cytosol] → 2-hydroxyestradiol-17beta [cytosol] + H2O [cytosol] + NADP+ [cytosol]
   Genes: CYP1A2

297. (No13)
   2.1786e-05 prot_P13584 [extracellular] + pmet_HMR_2042 [cytosol] → 2-hydroxyestradiol-17beta [cytosol] + H2O [cytosol] + NADP+ [cytosol]
   Genes: CYP4B1

298. (No14)
   2.1786e-05 prot_Q7Z449 [extracellular] + pmet_HMR_2042 [cytosol] → 2-hydroxyestradiol-17beta [cytosol] + H2O [cytosol] + NADP+ [cytosol]
   Genes: CYP2U1

299. (No15)
   2.1786e-05 prot_P08684 [extracellular] + pmet_HMR_2042 [cytosol] → 2-hydroxyestradiol-17beta [cytosol] + H2O [cytosol] + NADP+ [cytosol]
   Genes: CYP3A4

300. (No16)
   2.1786e-05 prot_P24462 [extracellular] + pmet_HMR_2042 [cytosol] → 2-hydroxyestradiol-17beta [cytosol] + H2O [cytosol] + NADP+ [cytosol]
   Genes: CYP3A7

301. (No17)
   1.177e-05 prot_P33261 [extracellular] + pmet_HMR_2042 [cytosol] → 2-hydroxyestradiol-17beta [cytosol] + H2O [cytosol] + NADP+ [cytosol]
   Genes: CYP2C19

302. (No18)
   2.1786e-05 prot_Q96SQ9 [extracellular] + pmet_HMR_2042 [cytosol] → 2-hydroxyestradiol-17beta [cytosol] + H2O [cytosol] + NADP+ [cytosol]
   Genes: CYP2S1

303. (No19)
   0.0006065 prot_Q9HBI6 [extracellular] + pmet_HMR_2042 [cytosol] → 2-hydroxyestradiol-17beta [cytosol] + H2O [cytosol] + NADP+ [cytosol]
   Genes: CYP4F11

304. (No20)
   2.1786e-05 prot_Q86W10 [extracellular] + pmet_HMR_2042 [cytosol] → 2-hydroxyestradiol-17beta [cytosol] + H2O [cytosol] + NADP+ [cytosol]
   Genes: CYP4Z1

305. (No21)
   2.1786e-05 prot_Q9HCS2 [extracellular] + pmet_HMR_2042 [cytosol] → 2-hydroxyestradiol-17beta [cytosol] + H2O [cytosol] + NADP+ [cytosol]
   Genes: CYP4F12

306. (No22)
   2.1786e-05 prot_Q8N118 [extracellular] + pmet_HMR_2042 [cytosol] → 2-hydroxyestradiol-17beta [cytosol] + H2O [cytosol] + NADP+ [cytosol]
   Genes: CYP4X1

307. (No23)
   2.1786e-05 prot_P98187 [extracellular] + pmet_HMR_2042 [cytosol] → 2-hydroxyestradiol-17beta [cytosol] + H2O [cytosol] + NADP+ [cytosol]
   Genes: CYP4F8

308. (No24)
   1.177e-05 prot_P20813 [extracellular] + pmet_HMR_2042 [cytosol] → 2-hydroxyestradiol-17beta [cytosol] + H2O [cytosol] + NADP+ [cytosol]
   Genes: CYP2B6

309. (No25)
   2.1786e-05 prot_P24903 [extracellular] + pmet_HMR_2042 [cytosol] → 2-hydroxyestradiol-17beta [cytosol] + H2O [cytosol] + NADP+ [cytosol]
   Genes: CYP2F1

310. (No26)
   2.1786e-05 prot_Q16696 [extracellular] + pmet_HMR_2042 [cytosol] → 2-hydroxyestradiol-17beta [cytosol] + H2O [cytosol] + NADP+ [cytosol]
   Genes: CYP2A13

311. (No27)
   2.1786e-05 prot_P20853 [extracellular] + pmet_HMR_2042 [cytosol] → 2-hydroxyestradiol-17beta [cytosol] + H2O [cytosol] + NADP+ [cytosol]
   Genes: CYP2A7

312. (No28)
   1.177e-05 prot_P11509 [extracellular] + pmet_HMR_2042 [cytosol] → 2-hydroxyestradiol-17beta [cytosol] + H2O [cytosol] + NADP+ [cytosol]
   Genes: CYP2A6

313. (No1)
   estradiol-17beta [cytosol] + H+ [cytosol] + NADPH [cytosol] + O2 [cytosol] + 2.1786e-05 prot_P08684 [extracellular] → 4-hydroxy-17beta-estradiol [cytosol] + H2O [cytosol] + NADP+ [cytosol]
   Genes: CYP3A4

314. (arm)
   4-hydroxy-17beta-estradiol + SAM → pmet_HMR_2048  (cytosol)
   Genes: COMT or LRRC51 or TOMT

315. (No1)
   0.00028058 prot_P21964 [extracellular] + pmet_HMR_2048 [cytosol] → 4-methoxy-17beta-estradiol [cytosol] + H+ [cytosol] + SAH [cytosol]
   Genes: COMT

316. (reversible) (arm)
   4-methoxy-17beta-estradiol + H+ + SAH → pmet_HMR_2048_REV  (cytosol)
   Genes: COMT or LRRC51 or TOMT

317. (reversible) (No1)
   0.00028058 prot_P21964 [extracellular] + pmet_HMR_2048_REV [cytosol] → 4-hydroxy-17beta-estradiol [cytosol] + SAM [cytosol]
   Genes: COMT

318. (reversible) (arm)
   4-hydroxy-17beta-estradiol + H2O2 → pmet_HMR_2088_REV  (cytosol)
   Genes: MPO or TPO or PRDX6 or EPX or LPO

319. (reversible) (No1)
   8.6806e-07 prot_P05164 [extracellular] + pmet_HMR_2088_REV [cytosol] → 17beta-estradiol-3,4-semiquinone [cytosol] + 2 H2O [cytosol]
   Genes: MPO

320. HMR_2091
   17beta-estradiol-3,4-semiquinone + O2 → 17beta-estradiol-3,4-quinone + O2-  (cytosol)

321. (arm)
   17beta-estradiol-3,4-semiquinone + 2 H2O → pmet_HMR_2088  (cytosol)
   Genes: MPO or TPO or PRDX6 or EPX or LPO

322. (No1)
   8.6806e-07 prot_P05164 [extracellular] + pmet_HMR_2088 [cytosol] → 4-hydroxy-17beta-estradiol [cytosol] + H2O2 [cytosol]
   Genes: MPO

323. (No2)
   8.0283e-06 prot_P07202 [extracellular] + pmet_HMR_2088 [cytosol] → 4-hydroxy-17beta-estradiol [cytosol] + H2O2 [cytosol]
   Genes: TPO

324. (No3)
   1.3275e-08 prot_P30041 [extracellular] + pmet_HMR_2088 [cytosol] → 4-hydroxy-17beta-estradiol [cytosol] + H2O2 [cytosol]
   Genes: PRDX6

325. (No4)
   2.0425e-05 prot_P11678 [extracellular] + pmet_HMR_2088 [cytosol] → 4-hydroxy-17beta-estradiol [cytosol] + H2O2 [cytosol]
   Genes: EPX

326. (No5)
   2.0425e-05 prot_P22079 [extracellular] + pmet_HMR_2088 [cytosol] → 4-hydroxy-17beta-estradiol [cytosol] + H2O2 [cytosol]
   Genes: LPO

327. (reversible) (No2)
   8.0283e-06 prot_P07202 [extracellular] + pmet_HMR_2088_REV [cytosol] → 17beta-estradiol-3,4-semiquinone [cytosol] + 2 H2O [cytosol]
   Genes: TPO

328. (reversible) (No3)
   2.9026e-07 prot_P30041 [extracellular] + pmet_HMR_2088_REV [cytosol] → 17beta-estradiol-3,4-semiquinone [cytosol] + 2 H2O [cytosol]
   Genes: PRDX6

329. (reversible) (No4)
   4.5314e-05 prot_P11678 [extracellular] + pmet_HMR_2088_REV [cytosol] → 17beta-estradiol-3,4-semiquinone [cytosol] + 2 H2O [cytosol]
   Genes: EPX

330. (reversible) (No5)
   4.5314e-05 prot_P22079 [extracellular] + pmet_HMR_2088_REV [cytosol] → 17beta-estradiol-3,4-semiquinone [cytosol] + 2 H2O [cytosol]
   Genes: LPO

331. (reversible) (No2)
   0.00028058 prot_Q8WZ04 [extracellular] + pmet_HMR_2048_REV [cytosol] → 4-hydroxy-17beta-estradiol [cytosol] + SAM [cytosol]
   Genes: LRRC51

332. (No2)
   0.00028058 prot_Q8WZ04 [extracellular] + pmet_HMR_2048 [cytosol] → 4-methoxy-17beta-estradiol [cytosol] + H+ [cytosol] + SAH [cytosol]
   Genes: LRRC51

333. (No2)
   2.1786e-05 prot_P10635 [extracellular] + pmet_HMR_2031 [cytosol] → estradiol-17beta [cytosol] + formate [cytosol] + H2O [cytosol] + NADP+ [cytosol]
   Genes: CYP2D6

334. (No3)
   2.1786e-05 prot_P20815 [extracellular] + pmet_HMR_2031 [cytosol] → estradiol-17beta [cytosol] + formate [cytosol] + H2O [cytosol] + NADP+ [cytosol]
   Genes: CYP3A5

335. (No4)
   2.1786e-05 prot_P33260 [extracellular] + pmet_HMR_2031 [cytosol] → estradiol-17beta [cytosol] + formate [cytosol] + H2O [cytosol] + NADP+ [cytosol]
   Genes: CYP2C18

336. (No5)
   1.177e-05 prot_P05181 [extracellular] + pmet_HMR_2031 [cytosol] → estradiol-17beta [cytosol] + formate [cytosol] + H2O [cytosol] + NADP+ [cytosol]
   Genes: CYP2E1

337. (No6)
   2.1786e-05 prot_P51589 [extracellular] + pmet_HMR_2031 [cytosol] → estradiol-17beta [cytosol] + formate [cytosol] + H2O [cytosol] + NADP+ [cytosol]
   Genes: CYP2J2

338. (No7)
   5.3163e-06 prot_P11511 [extracellular] + pmet_HMR_2031 [cytosol] → estradiol-17beta [cytosol] + formate [cytosol] + H2O [cytosol] + NADP+ [cytosol]
   Genes: CYP19A1

339. (No8)
   2.1786e-05 prot_Q16678 [extracellular] + pmet_HMR_2031 [cytosol] → estradiol-17beta [cytosol] + formate [cytosol] + H2O [cytosol] + NADP+ [cytosol]
   Genes: CYP1B1

340. (No9)
   1.177e-05 prot_P11712 [extracellular] + pmet_HMR_2031 [cytosol] → estradiol-17beta [cytosol] + formate [cytosol] + H2O [cytosol] + NADP+ [cytosol]
   Genes: CYP2C9

341. (No10)
   2.1786e-05 prot_P10632 [extracellular] + pmet_HMR_2031 [cytosol] → estradiol-17beta [cytosol] + formate [cytosol] + H2O [cytosol] + NADP+ [cytosol]
   Genes: CYP2C8

342. (No11)
   2.1786e-05 prot_P04798 [extracellular] + pmet_HMR_2031 [cytosol] → estradiol-17beta [cytosol] + formate [cytosol] + H2O [cytosol] + NADP+ [cytosol]
   Genes: CYP1A1

343. (No12)
   2.1786e-05 prot_P05177 [extracellular] + pmet_HMR_2031 [cytosol] → estradiol-17beta [cytosol] + formate [cytosol] + H2O [cytosol] + NADP+ [cytosol]
   Genes: CYP1A2

344. (No13)
   2.1786e-05 prot_P13584 [extracellular] + pmet_HMR_2031 [cytosol] → estradiol-17beta [cytosol] + formate [cytosol] + H2O [cytosol] + NADP+ [cytosol]
   Genes: CYP4B1

345. (No14)
   2.1786e-05 prot_Q7Z449 [extracellular] + pmet_HMR_2031 [cytosol] → estradiol-17beta [cytosol] + formate [cytosol] + H2O [cytosol] + NADP+ [cytosol]
   Genes: CYP2U1

346. (No15)
   2.1786e-05 prot_P08684 [extracellular] + pmet_HMR_2031 [cytosol] → estradiol-17beta [cytosol] + formate [cytosol] + H2O [cytosol] + NADP+ [cytosol]
   Genes: CYP3A4

347. (No16)
   2.1786e-05 prot_P24462 [extracellular] + pmet_HMR_2031 [cytosol] → estradiol-17beta [cytosol] + formate [cytosol] + H2O [cytosol] + NADP+ [cytosol]
   Genes: CYP3A7

348. (No17)
   1.177e-05 prot_P33261 [extracellular] + pmet_HMR_2031 [cytosol] → estradiol-17beta [cytosol] + formate [cytosol] + H2O [cytosol] + NADP+ [cytosol]
   Genes: CYP2C19

349. (No18)
   2.1786e-05 prot_Q96SQ9 [extracellular] + pmet_HMR_2031 [cytosol] → estradiol-17beta [cytosol] + formate [cytosol] + H2O [cytosol] + NADP+ [cytosol]
   Genes: CYP2S1

350. (No19)
   0.0006065 prot_Q9HBI6 [extracellular] + pmet_HMR_2031 [cytosol] → estradiol-17beta [cytosol] + formate [cytosol] + H2O [cytosol] + NADP+ [cytosol]
   Genes: CYP4F11

351. (No20)
   2.1786e-05 prot_Q86W10 [extracellular] + pmet_HMR_2031 [cytosol] → estradiol-17beta [cytosol] + formate [cytosol] + H2O [cytosol] + NADP+ [cytosol]
   Genes: CYP4Z1

352. (No21)
   2.1786e-05 prot_Q9HCS2 [extracellular] + pmet_HMR_2031 [cytosol] → estradiol-17beta [cytosol] + formate [cytosol] + H2O [cytosol] + NADP+ [cytosol]
   Genes: CYP4F12

353. (No22)
   2.1786e-05 prot_Q8N118 [extracellular] + pmet_HMR_2031 [cytosol] → estradiol-17beta [cytosol] + formate [cytosol] + H2O [cytosol] + NADP+ [cytosol]
   Genes: CYP4X1

354. (No23)
   2.1786e-05 prot_P98187 [extracellular] + pmet_HMR_2031 [cytosol] → estradiol-17beta [cytosol] + formate [cytosol] + H2O [cytosol] + NADP+ [cytosol]
   Genes: CYP4F8

355. (No24)
   1.177e-05 prot_P20813 [extracellular] + pmet_HMR_2031 [cytosol] → estradiol-17beta [cytosol] + formate [cytosol] + H2O [cytosol] + NADP+ [cytosol]
   Genes: CYP2B6

356. (No25)
   2.1786e-05 prot_P24903 [extracellular] + pmet_HMR_2031 [cytosol] → estradiol-17beta [cytosol] + formate [cytosol] + H2O [cytosol] + NADP+ [cytosol]
   Genes: CYP2F1

357. (No26)
   2.1786e-05 prot_Q16696 [extracellular] + pmet_HMR_2031 [cytosol] → estradiol-17beta [cytosol] + formate [cytosol] + H2O [cytosol] + NADP+ [cytosol]
   Genes: CYP2A13

358. (No27)
   2.1786e-05 prot_P20853 [extracellular] + pmet_HMR_2031 [cytosol] → estradiol-17beta [cytosol] + formate [cytosol] + H2O [cytosol] + NADP+ [cytosol]
   Genes: CYP2A7

359. (No28)
   1.177e-05 prot_P11509 [extracellular] + pmet_HMR_2031 [cytosol] → estradiol-17beta [cytosol] + formate [cytosol] + H2O [cytosol] + NADP+ [cytosol]
   Genes: CYP2A6

360. (No2)
   2.2694e-06 prot_P10635 [extracellular] + pmet_HMR_2030 [cytosol] → 19-oxo-testosterone [cytosol] + 2 H2O [cytosol]
   Genes: CYP2D6

361. (No3)
   2.2694e-06 prot_P20815 [extracellular] + pmet_HMR_2030 [cytosol] → 19-oxo-testosterone [cytosol] + 2 H2O [cytosol]
   Genes: CYP3A5

362. (No4)
   2.2694e-06 prot_P33260 [extracellular] + pmet_HMR_2030 [cytosol] → 19-oxo-testosterone [cytosol] + 2 H2O [cytosol]
   Genes: CYP2C18

363. (No5)
   1.7147e-05 prot_P05181 [extracellular] + pmet_HMR_2030 [cytosol] → 19-oxo-testosterone [cytosol] + 2 H2O [cytosol]
   Genes: CYP2E1

364. (No6)
   2.2694e-06 prot_P51589 [extracellular] + pmet_HMR_2030 [cytosol] → 19-oxo-testosterone [cytosol] + 2 H2O [cytosol]
   Genes: CYP2J2

365. (No7)
   5.3163e-06 prot_P11511 [extracellular] + pmet_HMR_2030 [cytosol] → 19-oxo-testosterone [cytosol] + 2 H2O [cytosol]
   Genes: CYP19A1

366. (No8)
   2.2694e-06 prot_Q16678 [extracellular] + pmet_HMR_2030 [cytosol] → 19-oxo-testosterone [cytosol] + 2 H2O [cytosol]
   Genes: CYP1B1

367. (No9)
   1.7147e-05 prot_P11712 [extracellular] + pmet_HMR_2030 [cytosol] → 19-oxo-testosterone [cytosol] + 2 H2O [cytosol]
   Genes: CYP2C9

368. (No10)
   2.2694e-06 prot_P10632 [extracellular] + pmet_HMR_2030 [cytosol] → 19-oxo-testosterone [cytosol] + 2 H2O [cytosol]
   Genes: CYP2C8

369. (No11)
   2.2694e-06 prot_P04798 [extracellular] + pmet_HMR_2030 [cytosol] → 19-oxo-testosterone [cytosol] + 2 H2O [cytosol]
   Genes: CYP1A1

370. (No12)
   2.2694e-06 prot_P05177 [extracellular] + pmet_HMR_2030 [cytosol] → 19-oxo-testosterone [cytosol] + 2 H2O [cytosol]
   Genes: CYP1A2

371. (No13)
   2.2694e-06 prot_P13584 [extracellular] + pmet_HMR_2030 [cytosol] → 19-oxo-testosterone [cytosol] + 2 H2O [cytosol]
   Genes: CYP4B1

372. (No14)
   2.2694e-06 prot_Q7Z449 [extracellular] + pmet_HMR_2030 [cytosol] → 19-oxo-testosterone [cytosol] + 2 H2O [cytosol]
   Genes: CYP2U1

373. (No15)
   0.0022222 prot_P08684 [extracellular] + pmet_HMR_2030 [cytosol] → 19-oxo-testosterone [cytosol] + 2 H2O [cytosol]
   Genes: CYP3A4

374. (No16)
   2.2694e-06 prot_P24462 [extracellular] + pmet_HMR_2030 [cytosol] → 19-oxo-testosterone [cytosol] + 2 H2O [cytosol]
   Genes: CYP3A7

375. (No17)
   1.7147e-05 prot_P33261 [extracellular] + pmet_HMR_2030 [cytosol] → 19-oxo-testosterone [cytosol] + 2 H2O [cytosol]
   Genes: CYP2C19

376. (No18)
   2.2694e-06 prot_Q96SQ9 [extracellular] + pmet_HMR_2030 [cytosol] → 19-oxo-testosterone [cytosol] + 2 H2O [cytosol]
   Genes: CYP2S1

377. (No19)
   0.0006065 prot_Q9HBI6 [extracellular] + pmet_HMR_2030 [cytosol] → 19-oxo-testosterone [cytosol] + 2 H2O [cytosol]
   Genes: CYP4F11

378. (No20)
   2.2694e-06 prot_Q86W10 [extracellular] + pmet_HMR_2030 [cytosol] → 19-oxo-testosterone [cytosol] + 2 H2O [cytosol]
   Genes: CYP4Z1

379. (No21)
   2.2694e-06 prot_Q9HCS2 [extracellular] + pmet_HMR_2030 [cytosol] → 19-oxo-testosterone [cytosol] + 2 H2O [cytosol]
   Genes: CYP4F12

380. (No22)
   2.2694e-06 prot_Q8N118 [extracellular] + pmet_HMR_2030 [cytosol] → 19-oxo-testosterone [cytosol] + 2 H2O [cytosol]
   Genes: CYP4X1

381. (No23)
   2.2694e-06 prot_P98187 [extracellular] + pmet_HMR_2030 [cytosol] → 19-oxo-testosterone [cytosol] + 2 H2O [cytosol]
   Genes: CYP4F8

382. (No24)
   1.7147e-05 prot_P20813 [extracellular] + pmet_HMR_2030 [cytosol] → 19-oxo-testosterone [cytosol] + 2 H2O [cytosol]
   Genes: CYP2B6

383. (No25)
   2.2694e-06 prot_P24903 [extracellular] + pmet_HMR_2030 [cytosol] → 19-oxo-testosterone [cytosol] + 2 H2O [cytosol]
   Genes: CYP2F1

384. (No26)
   2.2694e-06 prot_Q16696 [extracellular] + pmet_HMR_2030 [cytosol] → 19-oxo-testosterone [cytosol] + 2 H2O [cytosol]
   Genes: CYP2A13

385. (No27)
   2.2694e-06 prot_P20853 [extracellular] + pmet_HMR_2030 [cytosol] → 19-oxo-testosterone [cytosol] + 2 H2O [cytosol]
   Genes: CYP2A7

386. (No28)
   1.7147e-05 prot_P11509 [extracellular] + pmet_HMR_2030 [cytosol] → 19-oxo-testosterone [cytosol] + 2 H2O [cytosol]
   Genes: CYP2A6

387. (No2)
   2.2694e-06 prot_P10635 [extracellular] + pmet_HMR_2029 [cytosol] → 19-hydroxytestosterone [cytosol] + H2O [cytosol]
   Genes: CYP2D6

388. (No3)
   2.2694e-06 prot_P20815 [extracellular] + pmet_HMR_2029 [cytosol] → 19-hydroxytestosterone [cytosol] + H2O [cytosol]
   Genes: CYP3A5

389. (No4)
   2.2694e-06 prot_P33260 [extracellular] + pmet_HMR_2029 [cytosol] → 19-hydroxytestosterone [cytosol] + H2O [cytosol]
   Genes: CYP2C18

390. (No5)
   1.7147e-05 prot_P05181 [extracellular] + pmet_HMR_2029 [cytosol] → 19-hydroxytestosterone [cytosol] + H2O [cytosol]
   Genes: CYP2E1

391. (No6)
   2.2694e-06 prot_P51589 [extracellular] + pmet_HMR_2029 [cytosol] → 19-hydroxytestosterone [cytosol] + H2O [cytosol]
   Genes: CYP2J2

392. (No7)
   5.3163e-06 prot_P11511 [extracellular] + pmet_HMR_2029 [cytosol] → 19-hydroxytestosterone [cytosol] + H2O [cytosol]
   Genes: CYP19A1

393. (No8)
   2.2694e-06 prot_Q16678 [extracellular] + pmet_HMR_2029 [cytosol] → 19-hydroxytestosterone [cytosol] + H2O [cytosol]
   Genes: CYP1B1

394. (No9)
   1.7147e-05 prot_P11712 [extracellular] + pmet_HMR_2029 [cytosol] → 19-hydroxytestosterone [cytosol] + H2O [cytosol]
   Genes: CYP2C9

395. (No10)
   2.2694e-06 prot_P10632 [extracellular] + pmet_HMR_2029 [cytosol] → 19-hydroxytestosterone [cytosol] + H2O [cytosol]
   Genes: CYP2C8

396. (No11)
   2.2694e-06 prot_P04798 [extracellular] + pmet_HMR_2029 [cytosol] → 19-hydroxytestosterone [cytosol] + H2O [cytosol]
   Genes: CYP1A1

397. (No12)
   2.2694e-06 prot_P05177 [extracellular] + pmet_HMR_2029 [cytosol] → 19-hydroxytestosterone [cytosol] + H2O [cytosol]
   Genes: CYP1A2

398. (No13)
   2.2694e-06 prot_P13584 [extracellular] + pmet_HMR_2029 [cytosol] → 19-hydroxytestosterone [cytosol] + H2O [cytosol]
   Genes: CYP4B1

399. (No14)
   2.2694e-06 prot_Q7Z449 [extracellular] + pmet_HMR_2029 [cytosol] → 19-hydroxytestosterone [cytosol] + H2O [cytosol]
   Genes: CYP2U1

400. (No15)
   0.0022222 prot_P08684 [extracellular] + pmet_HMR_2029 [cytosol] → 19-hydroxytestosterone [cytosol] + H2O [cytosol]
   Genes: CYP3A4

401. (No16)
   2.2694e-06 prot_P24462 [extracellular] + pmet_HMR_2029 [cytosol] → 19-hydroxytestosterone [cytosol] + H2O [cytosol]
   Genes: CYP3A7

402. (No17)
   1.7147e-05 prot_P33261 [extracellular] + pmet_HMR_2029 [cytosol] → 19-hydroxytestosterone [cytosol] + H2O [cytosol]
   Genes: CYP2C19

403. (No18)
   2.2694e-06 prot_Q96SQ9 [extracellular] + pmet_HMR_2029 [cytosol] → 19-hydroxytestosterone [cytosol] + H2O [cytosol]
   Genes: CYP2S1

404. (No19)
   0.0006065 prot_Q9HBI6 [extracellular] + pmet_HMR_2029 [cytosol] → 19-hydroxytestosterone [cytosol] + H2O [cytosol]
   Genes: CYP4F11

405. (No20)
   2.2694e-06 prot_Q86W10 [extracellular] + pmet_HMR_2029 [cytosol] → 19-hydroxytestosterone [cytosol] + H2O [cytosol]
   Genes: CYP4Z1

406. (No21)
   2.2694e-06 prot_Q9HCS2 [extracellular] + pmet_HMR_2029 [cytosol] → 19-hydroxytestosterone [cytosol] + H2O [cytosol]
   Genes: CYP4F12

407. (No22)
   2.2694e-06 prot_Q8N118 [extracellular] + pmet_HMR_2029 [cytosol] → 19-hydroxytestosterone [cytosol] + H2O [cytosol]
   Genes: CYP4X1

408. (No23)
   2.2694e-06 prot_P98187 [extracellular] + pmet_HMR_2029 [cytosol] → 19-hydroxytestosterone [cytosol] + H2O [cytosol]
   Genes: CYP4F8

409. (No24)
   1.7147e-05 prot_P20813 [extracellular] + pmet_HMR_2029 [cytosol] → 19-hydroxytestosterone [cytosol] + H2O [cytosol]
   Genes: CYP2B6

410. (No25)
   2.2694e-06 prot_P24903 [extracellular] + pmet_HMR_2029 [cytosol] → 19-hydroxytestosterone [cytosol] + H2O [cytosol]
   Genes: CYP2F1

411. (No26)
   2.2694e-06 prot_Q16696 [extracellular] + pmet_HMR_2029 [cytosol] → 19-hydroxytestosterone [cytosol] + H2O [cytosol]
   Genes: CYP2A13

412. (No27)
   2.2694e-06 prot_P20853 [extracellular] + pmet_HMR_2029 [cytosol] → 19-hydroxytestosterone [cytosol] + H2O [cytosol]
   Genes: CYP2A7

413. (No28)
   1.7147e-05 prot_P11509 [extracellular] + pmet_HMR_2029 [cytosol] → 19-hydroxytestosterone [cytosol] + H2O [cytosol]
   Genes: CYP2A6

414. (arm)
   4-androstene-3,17-dione + 2 H+ + O2 → pmet_HMR_2032  (cytosol)
   Genes: CYP3A43 or CYP2D6 or CYP3A5 or CYP2C18 or CYP2E1 or CYP2J2 or CYP19A1 or CYP1B1 or CYP2C9 or CYP2C8 or CYP1A1 or CYP1A2 or CYP4B1 or CYP2U1 or CYP3A4 or CYP3A7 or CYP2C19 or CYP2S1 or CYP4F11 or CYP4Z1 or CYP4F12 or CYP4X1 or CYP4F8 or CYP2B6 or CYP2F1 or CYP2A13 or CYP2A7 or CYP2A6 or CYP3A7-CYP3A51P

415. (No1)
   2.2694e-06 prot_Q9HB55 [extracellular] + pmet_HMR_2032 [cytosol] → 19-hydroxyandrostenedione [cytosol] + H2O [cytosol]
   Genes: CYP3A43

416. (arm)
   19-hydroxyandrostenedione + 2 H+ + O2 → pmet_HMR_2033  (cytosol)
   Genes: CYP3A43 or CYP2D6 or CYP3A5 or CYP2C18 or CYP2E1 or CYP2J2 or CYP19A1 or CYP1B1 or CYP2C9 or CYP2C8 or CYP1A1 or CYP1A2 or CYP4B1 or CYP2U1 or CYP3A4 or CYP3A7 or CYP2C19 or CYP2S1 or CYP4F11 or CYP4Z1 or CYP4F12 or CYP4X1 or CYP4F8 or CYP2B6 or CYP2F1 or CYP2A13 or CYP2A7 or CYP2A6 or CYP3A7-CYP3A51P

417. (No1)
   2.2694e-06 prot_Q9HB55 [extracellular] + pmet_HMR_2033 [cytosol] → 19-oxoandrostenedione [cytosol] + 2 H2O [cytosol]
   Genes: CYP3A43

418. (arm)
   19-oxoandrostenedione + NADPH + O2 → pmet_HMR_2034  (cytosol)
   Genes: CYP3A43 or CYP2D6 or CYP3A5 or CYP2C18 or CYP2E1 or CYP2J2 or CYP19A1 or CYP1B1 or CYP2C9 or CYP2C8 or CYP1A1 or CYP1A2 or CYP4B1 or CYP2U1 or CYP3A4 or CYP3A7 or CYP2C19 or CYP2S1 or CYP4F11 or CYP4Z1 or CYP4F12 or CYP4X1 or CYP4F8 or CYP2B6 or CYP2F1 or CYP2A13 or CYP2A7 or CYP2A6 or CYP3A7-CYP3A51P

419. (No1)
   2.1786e-05 prot_Q9HB55 [extracellular] + pmet_HMR_2034 [cytosol] → estrone [cytosol] + formate [cytosol] + H2O [cytosol] + NADP+ [cytosol]
   Genes: CYP3A43

420. (arm)
   estrone + H+ + NADPH → pmet_HMR_2036  (cytosol)
   Genes: HSD17B6 or HSD17B2 or HSD17B1 or HSD17B7 or HSD17B12 or HSD17B11 or HSD17B8

421. (No1)
   4.7893e-05 prot_O14756 [extracellular] + pmet_HMR_2036 [cytosol] → estradiol-17beta [cytosol] + NADP+ [cytosol]
   Genes: HSD17B6

422. (No2)
   4.7893e-05 prot_P37059 [extracellular] + pmet_HMR_2036 [cytosol] → estradiol-17beta [cytosol] + NADP+ [cytosol]
   Genes: HSD17B2

423. (No3)
   4.7893e-05 prot_P14061 [extracellular] + pmet_HMR_2036 [cytosol] → estradiol-17beta [cytosol] + NADP+ [cytosol]
   Genes: HSD17B1

424. (No4)
   4.7893e-05 prot_P56937 [extracellular] + pmet_HMR_2036 [cytosol] → estradiol-17beta [cytosol] + NADP+ [cytosol]
   Genes: HSD17B7

425. (No5)
   1.5518e-06 prot_Q53GQ0 [extracellular] + pmet_HMR_2036 [cytosol] → estradiol-17beta [cytosol] + NADP+ [cytosol]
   Genes: HSD17B12

426. (No6)
   4.7893e-05 prot_Q8NBQ5 [extracellular] + pmet_HMR_2036 [cytosol] → estradiol-17beta [cytosol] + NADP+ [cytosol]
   Genes: HSD17B11

427. (No7)
   1.5518e-06 prot_Q92506 [extracellular] + pmet_HMR_2036 [cytosol] → estradiol-17beta [cytosol] + NADP+ [cytosol]
   Genes: HSD17B8

428. (arm)
   estrone + PAPS → pmet_HMR_2037  (cytosol)
   Genes: SULT1E1 or SULT1A1 or SULT1A3

429. (No1)
   0.00053419 prot_P49888 [extracellular] + pmet_HMR_2037 [cytosol] → estrone 3-sulfate [cytosol] + H+ [cytosol] + PAP [cytosol]
   Genes: SULT1E1

430. (arm)
   estrone 3-sulfate + H2O → pmet_HMR_2038  (cytosol)
   Genes: ARSD or STS or ARSL

431. (No1)
   pmet_HMR_2038 [cytosol] + 1.6534e-05 prot_P51689 [extracellular] → estrone [cytosol] + H+ [cytosol] + sulfate [cytosol]
   Genes: ARSD

432. (No1)
   estrone [cytosol] + H+ [cytosol] + NADPH [cytosol] + O2 [cytosol] + 2.1786e-05 prot_P08684 [extracellular] → 4-hydroxyestrone [cytosol] + H2O [cytosol] + NADP+ [cytosol]
   Genes: CYP3A4

433. (arm)
   4-hydroxyestrone + SAM → pmet_HMR_2052  (cytosol)
   Genes: COMT or LRRC51 or TOMT

434. (No1)
   0.00028058 prot_P21964 [extracellular] + pmet_HMR_2052 [cytosol] → 4-methoxyestrone [cytosol] + H+ [cytosol] + SAH [cytosol]
   Genes: COMT

435. (reversible) (arm)
   4-methoxyestrone + H+ + SAH → pmet_HMR_2052_REV  (cytosol)
   Genes: COMT or LRRC51 or TOMT

436. (reversible) (No1)
   0.00028058 prot_P21964 [extracellular] + pmet_HMR_2052_REV [cytosol] → 4-hydroxyestrone [cytosol] + SAM [cytosol]
   Genes: COMT

437. (arm)
   4-hydroxyestrone + H+ + H2O2 → pmet_HMR_2076  (cytosol)
   Genes: MPO or TPO or PRDX6 or EPX or LPO

438. (No1)
   8.6806e-07 prot_P05164 [extracellular] + pmet_HMR_2076 [cytosol] → estrone-3,4-semiquinone [cytosol] + 2 H2O [cytosol]
   Genes: MPO

439. HMR_2079
   estrone-3,4-semiquinone + O2 → estrone-3,4-quinone + H+ + O2-  (cytosol)

440. (reversible) (arm)
   estrone-3,4-semiquinone + 2 H2O → pmet_HMR_2076_REV  (cytosol)
   Genes: MPO or TPO or PRDX6 or EPX or LPO

441. (reversible) (No1)
   8.6806e-07 prot_P05164 [extracellular] + pmet_HMR_2076_REV [cytosol] → 4-hydroxyestrone [cytosol] + H+ [cytosol] + H2O2 [cytosol]
   Genes: MPO

442. (reversible) (No2)
   8.0283e-06 prot_P07202 [extracellular] + pmet_HMR_2076_REV [cytosol] → 4-hydroxyestrone [cytosol] + H+ [cytosol] + H2O2 [cytosol]
   Genes: TPO

443. (reversible) (No3)
   1.3275e-08 prot_P30041 [extracellular] + pmet_HMR_2076_REV [cytosol] → 4-hydroxyestrone [cytosol] + H+ [cytosol] + H2O2 [cytosol]
   Genes: PRDX6

444. (reversible) (No4)
   2.0425e-05 prot_P11678 [extracellular] + pmet_HMR_2076_REV [cytosol] → 4-hydroxyestrone [cytosol] + H+ [cytosol] + H2O2 [cytosol]
   Genes: EPX

445. (reversible) (No5)
   2.0425e-05 prot_P22079 [extracellular] + pmet_HMR_2076_REV [cytosol] → 4-hydroxyestrone [cytosol] + H+ [cytosol] + H2O2 [cytosol]
   Genes: LPO

446. (No2)
   8.0283e-06 prot_P07202 [extracellular] + pmet_HMR_2076 [cytosol] → estrone-3,4-semiquinone [cytosol] + 2 H2O [cytosol]
   Genes: TPO

447. (No3)
   2.9026e-07 prot_P30041 [extracellular] + pmet_HMR_2076 [cytosol] → estrone-3,4-semiquinone [cytosol] + 2 H2O [cytosol]
   Genes: PRDX6

448. (No4)
   4.5314e-05 prot_P11678 [extracellular] + pmet_HMR_2076 [cytosol] → estrone-3,4-semiquinone [cytosol] + 2 H2O [cytosol]
   Genes: EPX

449. (No5)
   4.5314e-05 prot_P22079 [extracellular] + pmet_HMR_2076 [cytosol] → estrone-3,4-semiquinone [cytosol] + 2 H2O [cytosol]
   Genes: LPO

450. (reversible) (No2)
   0.00028058 prot_Q8WZ04 [extracellular] + pmet_HMR_2052_REV [cytosol] → 4-hydroxyestrone [cytosol] + SAM [cytosol]
   Genes: LRRC51

451. (No2)
   0.00028058 prot_Q8WZ04 [extracellular] + pmet_HMR_2052 [cytosol] → 4-methoxyestrone [cytosol] + H+ [cytosol] + SAH [cytosol]
   Genes: LRRC51

452. (arm)
   estrone + H+ + NADPH + O2 → pmet_HMR_2053  (cytosol)
   Genes: CYP3A43 or CYP2D6 or CYP3A5 or CYP2C18 or CYP2E1 or CYP2J2 or CYP19A1 or CYP1B1 or CYP2C9 or CYP2C8 or CYP1A1 or CYP1A2 or CYP4B1 or CYP2U1 or CYP3A4 or CYP3A7 or CYP2C19 or CYP2S1 or CYP4F11 or CYP4Z1 or CYP4F12 or CYP4X1 or CYP4F8 or CYP2B6 or CYP2F1 or CYP2A13 or CYP2A7 or CYP2A6

453. (No1)
   2.1786e-05 prot_Q9HB55 [extracellular] + pmet_HMR_2053 [cytosol] → 16alpha-hydroxyestrone [cytosol] + H2O [cytosol] + NADP+ [cytosol]
   Genes: CYP3A43

454. (No2)
   2.1786e-05 prot_P10635 [extracellular] + pmet_HMR_2053 [cytosol] → 16alpha-hydroxyestrone [cytosol] + H2O [cytosol] + NADP+ [cytosol]
   Genes: CYP2D6

455. (No3)
   2.1786e-05 prot_P20815 [extracellular] + pmet_HMR_2053 [cytosol] → 16alpha-hydroxyestrone [cytosol] + H2O [cytosol] + NADP+ [cytosol]
   Genes: CYP3A5

456. (No4)
   2.1786e-05 prot_P33260 [extracellular] + pmet_HMR_2053 [cytosol] → 16alpha-hydroxyestrone [cytosol] + H2O [cytosol] + NADP+ [cytosol]
   Genes: CYP2C18